1423802.4 (emmamglass/ProbioticsAndWomensHealth): genome-scale metabolic model of Lentilactobacillus senioris DSM 24302 = JCM 17472
File 1423802.4.sbml in the GitHub repository emmamglass/ProbioticsAndWomensHealth.

The model has 772 reactions, 859 metabolites and 499 genes. Metabolites by compartment: cytosol 811, extracellular 48.
The model file names no subsystems; reactions are grouped by the subsystem or pathway that their identifiers have in BiGG, VMH, KEGG or MetaCyc, so a group may be only a fragment of its pathway.

Subsystems (reactions, genes):
- Reactions with no subsystem: 82, 71
- Purine metabolism: 65, 62
- Pyrimidine metabolism: 57, 41
- Exchange and demand reactions: 49, 0
- Transport: 43, 0
- Pentose phosphate pathway: 20, 24
- Glycolysis / Gluconeogenesis: 19, 36
- Fatty acid biosynthesis: 18, 4
- Cysteine and methionine metabolism: 17, 12
- Arginine and proline metabolism: 15, 22
- Nicotinate and nicotinamide metabolism: 13, 16
- Alanine, aspartate and glutamate metabolism: 13, 14
- Phenylalanine metabolism: 13, 12
- One carbon pool by folate: 13, 10
- Terpenoid backbone biosynthesis: 12, 9
- Amino sugar and nucleotide sugar metabolism: 12, 13
- Glycine, serine and threonine metabolism: 10, 9
- Riboflavin metabolism: 10, 16
- Glycerophospholipid metabolism: 10, 9
- Ubiquinone and other terpenoid-quinone biosynthesis: 9, 10
- Pyruvate metabolism: 9, 14
- Fatty acid elongation: 9, 4
- Thiamine metabolism: 8, 10
- Lysine biosynthesis: 8, 6
- Fructose and mannose metabolism: 8, 13
- Pentose and glucuronate interconversions: 8, 7
- Peptidoglycan biosynthesis: 8, 7
- Pantothenate and CoA biosynthesis: 8, 5
- Drug metabolism - other enzymes: 7, 8
- Porphyrin and chlorophyll metabolism: 7, 11
- Galactose metabolism: 7, 5
- Butanoate metabolism: 7, 3
- Starch and sucrose metabolism: 7, 7
- Steroid hormone biosynthesis: 7, 2
- Glycerolipid metabolism: 6, 12
- Folate biosynthesis: 6, 3
- Vitamin B6 metabolism: 6, 6
- Selenocompound metabolism: 5, 15
- Limonene and pinene degradation: 5, 4
- Benzoate degradation: 5, 7
- Valine, leucine and isoleucine degradation: 5, 3
- Aminobenzoate degradation: 5, 6
- Nitrogen metabolism: 4, 10
- Fatty Acid Degradation: 4, 12
- Sulfur metabolism: 4, 4
- Primary bile acid biosynthesis: 4, 2
- Glutathione metabolism: 4, 7
- Propanoate metabolism: 4, 5
- Phenylalanine, tyrosine and tryptophan biosynthesis: 4, 6
- Drug metabolism - cytochrome P450: 3, 7
- Glyoxylate and dicarboxylate metabolism: 3, 7
- Valine, leucine and isoleucine biosynthesis: 3, 1
- Inositol phosphate metabolism: 3, 3
- D-Glutamine and D-glutamate metabolism: 3, 4
- Chloroalkane and chloroalkene degradation: 2, 11
- Lipoic acid metabolism: 2, 3
- Butirosin and neomycin biosynthesis: 2, 2
- Naphthalene degradation: 2, 8
- Tyrosine metabolism: 2, 8
- Lysine degradation: 2, 1
- Biotin metabolism: 2, 2
- Carbon fixation in photosynthetic organisms: 2, 3
- Aminoacyl-tRNA biosynthesis: 2, 4
- Lipopolysaccharide biosynthesis: 2, 2
- Taurine and hypotaurine metabolism: 2, 3
- Streptomycin biosynthesis: 2, 5
- D-Alanine metabolism: 2, 3
- Steroid degradation: 2, 1
- Methane metabolism: 2, 2
- Sphingolipid metabolism: 2, 2
- Arachidonic acid metabolism: 2, 1
- capsaicin biosynthesis: 2, 0
- molybdenum cofactor biosynthesis: 1, 3
- enterobacterial common antigen biosynthesis: 1, 1
- pyruvate fermentation to acetate and lactate I: 1, 5
- Metabolism of xenobiotics by cytochrome P450: 1, 7
- Retinol metabolism: 1, 7
- fatty acid beta-oxidation II (peroxisome): 1, 2
- base-degraded thiamine salvage: 1, 1
- superpathway of cytosolic glycolysis (plants), pyruvate dehydrogenase and TCA cycle: 1, 1
- Xylene degradation: 1, 2
- beta-Alanine metabolism: 1, 1
- unsaturated, even numbered fatty acid beta-oxidation: 1, 1
- Biosynthesis of unsaturated fatty acids: 1, 1
- Styrene degradation: 1, 3
- Tryptophan metabolism: 1, 3
- Biosynthesis of vancomycin group antibiotics: 1, 1
- Synthesis and degradation of ketone bodies: 1, 1
- Glycosphingolipid biosynthesis - ganglio series: 1, 1
- ribose phosphorylation: 1, 1
- Caprolactam degradation: 1, 3
- glycerol degradation V: 1, 1
- cyanate degradation: 1, 2
- Clavulanic acid biosynthesis: 1, 1
- Biosynthesis of type II polyketide products: 1, 1
- Ascorbate and aldarate metabolism: 1, 1
- lactose degradation II: 1, 1
- Biosynthesis of ansamycins: 1, 1
- Polyketide sugar unit biosynthesis: 1, 1
- nitrogen fixation II (flavodoxin): 1, 0
- 4-aminophenol degradation: 1, 0
- iron reduction and absorption: 1, 0
- L-lysine degradation XI (mammalian): 1, 0
- L-lysine biosynthesis I: 1, 0
- nitrogen fixation I (ferredoxin): 1, 0
- rubber biosynthesis: 1, 0
- poly(ribitol phosphate) wall teichoic acid biosynthesis I (B. subtilis): 1, 0
- Tropane, piperidine and pyridine alkaloid biosynthesis: 1, 0
- nitrate reduction II (assimilatory): 1, 0
- L-methionine biosynthesis IV (archaea): 1, 0
- L-lysine degradation IX: 1, 0
- superpathway of branched chain amino acid biosynthesis: 1, 0
- 2-amino-3-carboxymuconate semialdehyde degradation to glutaryl-CoA: 1, 0
- Bisphenol degradation: 1, 0

Biomass reaction Biomass Reaction: 0.4 Protein biosynthesis + 0.15 RNA transcription + 0.05 DNA replication + 0.05 Lipid + 0.2 Cell Wall polymer + 0.2 Cofactor Pool + 20 H2O + 20 ATP => Biomass + 20 ADP + 20 Phosphate